metaCycRxns (SysBioChalmers/RAVEN): succinate fermentation to butanoate
Organism: an organism or community that the file does not name
7 reactions.

- NADH + H+ + 4-Oxobutanoate → 4-Hydroxybutanoate + NAD. 4-Hydroxybutanoate:NAD+ oxidoreductase (EC 1.1.1.61), no gene assigned.
- 4-Hydroxybutanoate + Acetyl-CoA → 4-Hydroxybutyryl-CoA + Acetate. acetyl-CoA: 4-hydroxybutanoate CoA transferase, no gene assigned.
- 4-Hydroxybutyryl-CoA → Crotonyl-CoA + H2O. 4-hydroxybutyryl-CoA dehydratase (EC 4.2.1.120), no gene assigned.
- Butyryl-CoA + ETF-Oxidized + H+ ⇌ Crotonyl-CoA + ETF-Reduced. 3-hydroxyacyl CoA reductase (EC 1.3.8.1), no gene assigned. PMID 13130521, 13319294, 13130522, 7601336.
- Acetate + Butyryl-CoA ⇌ Acetyl-CoA + Butyrate. Butanoyl-CoA:acetate CoA-transferase (EC 2.8.3.1, 2.8.3.8), no gene assigned.
- Acetate + Succinyl-CoA ⇌ Acetyl-CoA + Succinate. RXN-8807 (EC 2.8.3.18), no gene assigned.
- CoA + NADP + 4-Oxobutanoate ⇌ NADPH + H+ + Succinyl-CoA. coenzyme-A-dependent succinate-semialdehyde dehydrogenase (EC 1.2.1.76), no gene assigned.